Glycine, serine, alanine, and threonine metabolism in Helicobacter pylori A45
Subsystem of AGORA2 Helicobacter pylori A45, a genome-scale metabolic model of Helicobacter pylori A45, version 2.01. It holds 15 reactions and 16 genes.
Reactions are grouped by the subsystem they have in other AGORA2 strains.

1. O3-acetyl-L-serine:pyrazole 1-(2-amino-2-carboxyethyl)transferase
   O-Acetyl-L-serine + Pyrazole <=> Acetate + beta-Pyrazol-1-ylalanine + H+  (cytoplasm)
   Genes: WP_001917062.1

2. aspartate kinase, irreversible
   L-aspartate + ATP => 4-Phospho-L-aspartate + ADP  (cytoplasm)
   Genes: 1231719.3.1249.peg

3. aspartate-semialdehyde dehydrogenase, EC 1.2.1.11
   L-Aspartate 4-semialdehyde + NADP+ + phosphate <=> 4-Phospho-L-aspartate + H+ + NADPH  (cytoplasm)
   Genes: 1231719.3.1268_2.peg
   MetaNetX MNXR832

4. choline dehydrogenase, EC 1.1.1.-, 1.1.1.1
   Choline + NAD+ => betaine aldehyde + H+ + NADH  (cytoplasm)
   Genes: C528_RS15285 or WP_001917427.1
   Rhea 33054; KEGG R08557; MetaNetX MNXR96697

5. homoserine dehydrogenase (NADH), EC 1.1.1.3
   L-homoserine + NAD+ <=> L-Aspartate 4-semialdehyde + H+ + NADH  (cytoplasm)
   Genes: 1231719.3.28.peg
   MetaNetX MNXR3044

6. homoserine dehydrogenase (NADPH), EC 1.1.1.3
   L-homoserine + NADP+ <=> L-Aspartate 4-semialdehyde + H+ + NADPH  (cytoplasm)
   Genes: 1231719.3.28.peg
   MetaNetX MNXR3045

7. homoserine kinase, EC 2.7.1.39
   ATP + L-homoserine => ADP + H+ + O-phosphonato-L-homoserine(2-)  (cytoplasm)
   Genes: 1231719.3.658_6.peg
   Rhea 13988; KEGG R01771; MetaNetX MNXR100737

8. Threonine Synthase, EC 4.2.3.1
   H2O + O-phosphonato-L-homoserine(2-) => phosphate + L-threonine  (cytoplasm)
   Genes: 1231719.3.523.peg
   KEGG R01466; MetaNetX MNXR104846

9. O-carbamoyl-L-serine ammonia-lyase (decarboxylating; pyruvate-forming)
   H2O + H+ + O-Carbamoyl-L-serine <=> CO2 + 2 Ammonium + Pyruvate  (cytoplasm)
   Genes: WP_001916767.1

10. 3-Phospho-D-glycerateNAD+ 2-oxidoreductase, EC 1.1.1.95
   3-Phospho-D-glycerate + NAD+ <=> 3-phosphonatooxypyruvate(3-) + H+ + NADH  (cytoplasm)
   Genes: 1231719.3.1110.peg or 1231719.3.525.peg
   MetaNetX MNXR4184

11. Phosphoserine Transaminase, EC 2.6.1.52
   3-phosphonatooxypyruvate(3-) + L-glutamate => 2-Oxoglutarate + O-Phospho-L-serine  (cytoplasm)
   Genes: 1231719.3.119_2.peg
   Rhea 14332; KEGG R04173; MetaNetX MNXR103225

12. Phosphoserine Phosphatase (L-Serine), EC 3.1.3.3
   H2O + O-Phospho-L-serine => phosphate + L-serine  (cytoplasm)
   Genes: 1231719.3.201_4.peg
   Rhea 21211; KEGG R00582; MetaNetX MNXR103260

13. L-Serine hydro-lyase (adding homocysteine)
   Hydrogen sulfide + L-serine => L-cysteine + H2O  (cytoplasm)
   Genes: C528_RS11400
   MetaNetX MNXR35532

14. Glycine Hydroxymethyltransferase, Reversible, EC 2.1.2.1
   L-serine + 5,6,7,8-Tetrahydrofolate <=> Glycine + H2O + 5,10-Methylenetetrahydrofolate  (cytoplasm)
   Genes: 1231719.3.421.peg
   Rhea 15484; KEGG R00945; MetaNetX MNXR100142

15. glycine-cleavage complex, EC 1.4.4.2
   Glycine + H+ + Lipoylprotein => S-Aminomethyldihydrolipoylprotein + CO2  (cytoplasm)
   Genes: WP_001917302.1
   MetaNetX MNXR55549